Vitamin B6 metabolism in an organism or community that the file does not name
Subsystem of BOFsensitivity_HTf1 (jdtibochab/sensitivityAnalysis), a genome-scale metabolic model of an organism or community that the file does not name. It holds 13 reactions and 7 genes.

reaction | equation | compartment | EC | gene rule | PMID
PYDXS: Pyridoxal 5-phosphate synthase | D-glyceraldehyde 3-phosphate + L-Glutamine + D-Ribulose 5-phosphate -> L-Glutamate + H+ + 3 H2O + Phosphate + Pyridoxal phosphate | cytoplasm | 4.-.-.- | maker_Scaffold_1839-snap-gene-0.18 | -
PYDXPP: Pyridoxal-5'-phosphate phosphohydrolase | H2O + Pyridoxal phosphate -> Phosphate + Pyridoxal | cytoplasm | 3.1.3.74 | genemark_Scaffold_803-abinit-gene-0.16 | -
PYDXDH: Pyridoxal:oxygen 4-oxidoreductase | H2O + O2 + Pyridoxal -> 4-Pyridoxate + H+ + Hydrogen peroxide | cytoplasm | 1.2.3.1 | - | -
PYDXK: ATP:pyridoxal 5'-phosphotransferase | ATP + Pyridoxal -> ADP + H+ + Pyridoxal phosphate | cytoplasm | 2.7.1.35 | maker_Scaffold_34-snap-gene-0.158 | -
PYDXOR: Pyridoxine:NADP+ 4-oxidoreductase | H+ + NADPH + Pyridoxal <-> NADP+ + Pyridoxine | cytoplasm | 1.1.1.65 | augustus_masked_Scaffold_141-abinit-gene-0.10 or maker_Scaffold_311-augustus-gene-0.71 | -
PYDXNK: ATP:pyridoxine 5'-phosphotransferase | ATP + Pyridoxine -> ADP + H+ + Pyridoxine phosphate | cytoplasm | 2.7.1.35 | maker_Scaffold_34-snap-gene-0.158 | -
PDX5POi: Pyridoxine 5-phosphate:oxygen oxidoreductase | O2 + Pyridoxine phosphate -> Hydrogen peroxide + Pyridoxal phosphate | cytoplasm | 1.4.3.5 | (maker_Scaffold_591-augustus-gene-0.61) or (maker_Scaffold_593-augustus-gene-0.84) | -
PDXPP: Pyridoxine-5'-phosphate phosphohydrolase | H2O + Pyridoxine phosphate -> Phosphate + Pyridoxine | cytoplasm | 3.1.3.74 | genemark_Scaffold_803-abinit-gene-0.16 | -
PYDXNO: Pyridoxine:oxygen oxidoreductase (deaminating) | O2 + Pyridoxine -> Hydrogen peroxide + Pyridoxal | cytoplasm | 1.4.3.5 | (maker_Scaffold_591-augustus-gene-0.61) or (maker_Scaffold_593-augustus-gene-0.84) | -
PYAM5PO: Pyridoxamine-5'-phosphate:oxygen oxidoreductase (deaminating) | H2O + O2 + Pyridoxamine phosphate -> Hydrogen peroxide + Ammonium + Pyridoxal phosphate | cytoplasm | 1.4.3.5 | (maker_Scaffold_591-augustus-gene-0.61) or (maker_Scaffold_593-augustus-gene-0.84) | -
PYAMPP: Pyridoxamine-5'-phosphate phosphohydrolase | H2O + Pyridoxamine phosphate -> Phosphate + Pyridoxamine | cytoplasm | 3.1.3.74 | genemark_Scaffold_803-abinit-gene-0.16 | -
PYDAMK: ATP:pyridoxal 5'-phosphotransferase | ATP + Pyridoxamine -> ADP + H+ + Pyridoxamine phosphate | cytoplasm | 2.7.1.35 | maker_Scaffold_34-snap-gene-0.158 | -
PYDXO: Pyridoxamine:oxygen oxidoreductase (deaminating) | H2O + O2 + Pyridoxamine -> Hydrogen peroxide + Ammonium + Pyridoxal | cytoplasm | 1.4.3.5 | (maker_Scaffold_591-augustus-gene-0.61) or (maker_Scaffold_593-augustus-gene-0.84) | -

Genes: maker_Scaffold_591-augustus-gene-0.61, maker_Scaffold_593-augustus-gene-0.84, genemark_Scaffold_803-abinit-gene-0.16, maker_Scaffold_34-snap-gene-0.158, augustus_masked_Scaffold_141-abinit-gene-0.10, maker_Scaffold_311-augustus-gene-0.71, maker_Scaffold_1839-snap-gene-0.18